One subsystem of Neisseria_gonorrhoeae_FA_1090_SEED_model (yw595/SEED), a genome-scale metabolic model of Neisseria gonorrhoeae FA 1090: 33 reactions and 12 genes.

reaction | equation | compartment | EC | gene rule | PMID
(3R)-3-Hydroxydecanoyl-[acyl-carrier-protein]:NADP+ oxidoreductase | NADP + (R)-3-Hydroxydecanoyl-[acyl-carrier protein] ⇌ NADPH + H+ + 3-oxodecanoyl-acp | cytosol | 1.1.1.100 | peg.1503 | -
(3R)-3-Hydroxybutanoyl-[acyl-carrier-protein] hydro-lyase | (R)-3-Hydroxydecanoyl-[acyl-carrier protein] ⇌ H2O + (2E)-Decenoyl-[acp] | cytosol | 2.3.1.85 | peg.1387 | -
Decanoyl-[acyl-carrier protein]:malonyl-CoA | NADH + H+ + (2E)-Decenoyl-[acp] → NAD + Decanoyl-ACP | cytosol | 1.3.1.9 | peg.1807 | -
Decanoyl-[acyl-carrier protein]:malonyl-[acyl-carrier-protein] | H+ + Decanoyl-ACP + Malonyl-acyl-carrierprotein- → CO2 + 3-oxododecanoyl-acp + ACP | cytosol | 2.3.1.41 | peg.1313 and peg.1553 | -
(3R)-3-Hydroxydodecanoyl-[acyl-carrier-protein]:NADP+ oxidoreductase | NADP + D-3-Hydroxydodecanoyl-[acp] ⇌ NADPH + H+ + 3-oxododecanoyl-acp | cytosol | 1.1.1.100 | peg.1503 | -
CoA:apo-[acyl-carrier-protein] pantetheinephosphotransferase | CoA + apo-ACP ⇌ Adenosine 3-5-bisphosphate + ACP | cytosol | 2.7.8.-, 2.7.8.7 | peg.1524 | -
acetyl-CoA:[acyl-carrier-protein] S-acetyltransferase | Acetyl-CoA + ACP ⇌ CoA + Acetyl-ACP | cytosol | 2.3.1.180 | peg.1313 and peg.1553 | -
Acyl-[acyl-carrier-protein]:malonyl-[acyl-carrier-protein] | H+ + Malonyl-acyl-carrierprotein- + Acetyl-ACP → CO2 + Acetoacetyl-ACP + ACP | cytosol | 2.3.1.41 | peg.1313 and peg.1553 | -
(3R)-3-Hydroxybutanoyl-[acyl-carrier protein]:NADP+ oxidoreductase | NADP + (R)-3-Hydroxybutanoyl-[acyl-carrier protein] ⇌ NADPH + H+ + Acetoacetyl-ACP | cytosol | 1.1.1.100 | peg.1503 | -
malonyl-ACP:[acyl-carrier-protein] transferase | Malonyl-CoA + ACP ⇌ CoA + Malonyl-acyl-carrierprotein- | cytosol | 2.3.1.39 | peg.1551 | -
butyryl-[acyl-carrier protein]:malonyl-[acyl-carrier-protein] | H+ + Butyryl-ACP + Malonyl-acyl-carrierprotein- → CO2 + 3-Oxohexanoyl-[acp] + ACP | cytosol | 2.3.1.41 | peg.1313 and peg.1553 | -
(3R)-3-Hydroxyhexanoyl-[acyl-carrier-protein]:NADP+ oxidoreductase | NADP + D-3-Hydroxyhexanoyl-[acp] ⇌ NADPH + H+ + 3-Oxohexanoyl-[acp] | cytosol | 1.1.1.100 | peg.1503 | -
Tetradecanoyl-[acyl-carrier protein]:malonyl-[acyl-carrier-protein] | H+ + Myristoyl-ACP + Malonyl-acyl-carrierprotein- → CO2 + 3-oxohexadecanoyl-acp + ACP | cytosol | 2.3.1.41 | peg.1313 and peg.1553 | -
(3R)-3-Hydroxypalmitoyl-[acyl-carrier-protein]:NADP+ oxidoreductase | NADP + R-3-hydroxypalmitoyl-acyl-carrierprotein- ⇌ NADPH + H+ + 3-oxohexadecanoyl-acp | cytosol | 1.1.1.100 | peg.1503 | -
hexanoyl-[acyl-carrier protein]:malonyl-[acyl-carrier-protein] | H+ + Hexanoyl-ACP + Malonyl-acyl-carrierprotein- → CO2 + 3-oxooctanoyl-acp + ACP | cytosol | 2.3.1.41 | peg.1313 and peg.1553 | -
(3R)-3-Hydroxyoctanoyl-[acyl-carrier-protein]:NADP+ oxidoreductase | NADP + (R)-3-Hydroxyoctanoyl-[acyl-carrier protein] ⇌ NADPH + H+ + 3-oxooctanoyl-acp | cytosol | 1.1.1.100 | peg.1503 | -
dodecanoyl-[acyl-carrier-protein]:malonyl-[acyl-carrier-protein] | H+ + Dodecanoyl-ACP + Malonyl-acyl-carrierprotein- → CO2 + 3-oxotetradecanoyl-acp + ACP | cytosol | 2.3.1.41 | peg.1313 and peg.1553 | -
(3R)-3-Hydroxytetradecanoyl-[acyl-carrier-protein]:NADP+ | NADP + HMA ⇌ NADPH + H+ + 3-oxotetradecanoyl-acp | cytosol | 1.1.1.100 | peg.1503 | -
Octanoyl-[acyl-carrier protein]:malonyl-[acyl-carrier-protein] | H+ + Octanoyl-ACP + Malonyl-acyl-carrierprotein- → CO2 + 3-oxodecanoyl-acp + ACP | cytosol | 2.3.1.41 | peg.1313 and peg.1553 | -
(3R)-3-Hydroxybutanoyl-[acyl-carrier-protein] hydro-lyase | D-3-Hydroxyhexanoyl-[acp] ⇌ H2O + (2E)-Hexenoyl-[acp] | cytosol | 2.3.1.85 | peg.1387 | -
Hexanoyl-[acyl-carrier protein]:malonyl-CoA | NADH + H+ + (2E)-Hexenoyl-[acp] → NAD + Hexanoyl-ACP | cytosol | 1.3.1.9 | peg.1807 | -
(3R)-3-Hydroxypalmitoyl-[acyl-carrier-protein] hydro-lyase | R-3-hydroxypalmitoyl-acyl-carrierprotein- ⇌ H2O + (2E)-Hexadecenoyl-[acp] | cytosol | 2.3.1.85 | peg.1387 | -
Hexadecanoyl-[acyl-carrier protein]:malonyl-CoA | NADH + H+ + (2E)-Hexadecenoyl-[acp] → NAD + hexadecanoyl-acp | cytosol | 1.3.1.9 | peg.1807 | -
(3R)-3-Hydroxybutanoyl-[acyl-carrier-protein] hydro-lyase | (R)-3-Hydroxybutanoyl-[acyl-carrier protein] ⇌ H2O + But-2-enoyl-[acyl-carrier protein] | cytosol | 4.2.1.58 | peg.1387 | -
Butyryl-[acyl-carrier protein]:malonyl-CoA | NADH + H+ + But-2-enoyl-[acyl-carrier protein] → NAD + Butyryl-ACP | cytosol | 1.3.1.9 | peg.1807 | -
(3R)-3-Hydroxypalmitoyl-[acyl-carrier-protein] hydro-lyase | HMA ⇌ H2O + (2E)-Tetradecenoyl-[acp] | cytosol | 2.3.1.85 | peg.1387 | -
Tetradecanoyl-[acyl-carrier protein]:malonyl-CoA | NADH + H+ + (2E)-Tetradecenoyl-[acp] → NAD + Myristoyl-ACP | cytosol | 1.3.1.9 | peg.1807 | -
(3R)-3-Hydroxybutanoyl-[acyl-carrier-protein] hydro-lyase | (R)-3-Hydroxyoctanoyl-[acyl-carrier protein] ⇌ H2O + (2E)-Octenoyl-[acp] | cytosol | 2.3.1.85 | peg.1387 | -
Octanoyl-[acyl-carrier protein]:malonyl-CoA | NADH + H+ + (2E)-Octenoyl-[acp] → NAD + Octanoyl-ACP | cytosol | 1.3.1.9 | peg.1807 | -
(3R)-3-Hydroxybutanoyl-[acyl-carrier-protein] hydro-lyase | D-3-Hydroxydodecanoyl-[acp] ⇌ H2O + (2E)-Dodecenoyl-[acp] | cytosol | 2.3.1.85 | peg.1387 | -
Dodecanoyl-[acyl-carrier protein]:malonyl-CoA | NADH + H+ + (2E)-Dodecenoyl-[acp] → NAD + Dodecanoyl-ACP | cytosol | 1.3.1.9 | peg.1807 | -
Acetyl-CoA:carbon-dioxide ligase (ADP-forming) | Acetyl-CoA + Carboxybiotin-carboxyl-carrier protein ⇌ Malonyl-CoA + Holo-[carboxylase] | cytosol | 6.4.1.2 | peg.116 and peg.369 | -
biotin-carboxyl-carrier-protein:carbon-dioxide ligase (ADP-forming) | ATP + H2CO3 + Holo-[carboxylase] ⇌ ADP + Phosphate + H+ + Carboxybiotin-carboxyl-carrier protein | cytosol | 6.3.4.14 | peg.1872 and peg.701 and peg.702 | -

Subsystem: Fatty Acid Biosynthesis FASII